SRR9222082.asm1 (Gibbons-Lab/2021_microbiome_course_data): genome-scale metabolic model of an organism or community that the file does not name
File SRR9222082.asm1.xml.gz in the GitHub repository Gibbons-Lab/2021_microbiome_course_data.
Description: This model was built with CarveMe version 1.5.1

The model has 2266 reactions, 1390 metabolites and 655 genes. Metabolites by compartment: cytosol 936, extracellular space 246, periplasm 208.
The model file names no subsystems; reactions are grouped by the subsystem or pathway that their identifiers have in BiGG, VMH, KEGG or MetaCyc, so a group may be only a fragment of its pathway.

Subsystems (reactions, genes):
- Exchange and demand reactions: 240, 0
- Transport, Inner Membrane: 167, 105
- Transport: 161, 125
- Cofactor and Prosthetic Group Biosynthesis: 116, 93
- Nucleotide Salvage Pathway: 108, 68
- Alternate Carbon Metabolism: 84, 66
- PHAs Metabolism: 74, 2
- Glycerophospholipid metabolism: 65, 10
- Transport, Outer Membrane Porin: 57, 4
- Fatty Acid Metabolism: 54, 8
- Transport, Outer Membrane: 53, 9
- Amino Acid Metabolism: 48, 22
- Cell Envelope Biosynthesis: 43, 25
- Arginine and proline metabolism: 42, 34
- Inorganic Ion Transport and Metabolism: 41, 52
- Membrane Lipid Metabolism: 39, 14
- Reactions with no subsystem: 38, 28
- Transport, extracellular: 37, 32
- Purine and Pyrimidine Biosynthesis: 28, 33
- Oxidative Phosphorylation: 27, 30
- Glycolysis / Gluconeogenesis: 23, 24
- Tyrosine, Tryptophan, and Phenylalanine Metabolism: 22, 29
- Pyrimidine metabolism: 22, 7
- Valine, leucine, and isoleucine metabolism: 21, 21
- Cofactor and Prosthetic Group Metabolism: 21, 19
- Murein Recycling: 20, 13
- Transport, ABC system: 20, 17
- Nucleotide Metabolism: 20, 15
- Pyruvate metabolism: 18, 20
- Threonine and Lysine Metabolism: 17, 22
- Transport, solvent extrusion: 16, 5
- Folate Metabolism: 15, 13
- Methionine Metabolism: 14, 12
- Histidine metabolism: 14, 15
- Alternate Carbon and Nitrogen source, Dipeptide Metabolism: 13, 1
- Amino acids and related molecules: 13, 10
- Cysteine Metabolism: 12, 9
- Butanoate metabolism: 12, 6
- ATP-driven transport: 12, 16
- Glycine and Serine Metabolism: 11, 11
- Citric Acid Cycle: 11, 11
- Nitrogen metabolism: 11, 7
- Purine metabolism: 11, 6
- Pentose phosphate pathway: 11, 9
- Murein Biosynthesis: 10, 6
- Iron uptake and metabolism: 10, 5
- Lipids: 9, 6
- Carbohydrates and related molecules: 9, 5
- Xenobiotic tolerance: 9, 2
- Valine, leucine and isoleucine degradation: 9, 5
- Glutamate metabolism: 8, 15
- Metabolite Repair: 8, 2
- Fructose and mannose metabolism: 7, 5
- Fatty Acid Degradation: 7, 3
- Alanine and Aspartate Metabolism: 7, 11
- Glycine, serine and threonine metabolism: 7, 6
- Transport of unknown mechanism: 7, 0
- Fatty acid activation: 7, 2
- Lysine metabolism: 6, 1
- Aromatic Compounds Degradation, B Ketoadipate pathway: 6, 3
- Secondary transporters: 6, 6
- Vitamins and Cofactor Biosynthesis: 6, 4
- Nucleotides: 6, 2
- Alternate Carbon and Nitrogen source, Amines and Polyamines Metabolism: 6, 5
- Glyoxylate and dicarboxylate metabolism: 6, 9
- Polyprenyl Metabolism: 6, 2
- Central Metabolism: 5, 9
- Phenylalanine, tyrosine and tryptophan biosynthesis: 5, 6
- Pyrimidine catabolism: 5, 5
- Leucine Fermentation: 5, 3
- NAD Metabolism: 5, 3
- Lipid Metabolism: 4, 1
- Methylglyoxal Metabolism: 4, 3
- Selenoamino acid metabolism: 4, 2
- Lysine biosynthesis: 4, 3
- Redox Metabolism: 4, 4
- Tryptophan metabolism: 4, 4
- Sulfur metabolism: 4, 1
- Starch and sucrose metabolism: 4, 1
- Heavy Metal Tolerance: 4, 1
- Galactose metabolism: 4, 2
- Folate biosynthesis: 4, 4
- Terpenoid backbone biosynthesis: 4, 2
- Fatty acid synthesis: 4, 7
- Anaplerotic Reactions: 4, 5
- Other Amino Acid Metabolism: 3, 2
- Amino acid metabolism: Valine, Leucine and Isoleucine biosynthesis: 3, 2
- Riboflavin metabolism: 3, 3
- Propanoate metabolism: 3, 2
- Purine metabolism (De novo): 3, 3
- Glycerolipid metabolism: 3, 5
- Vitamin B12 and protoheme metabolism: 3, 3
- Oxidoreduction of electron transfer metabolites: 3, 4
- Alternate Carbon and Nitrogen source, D Amino acids Metabolism: 3, 1
- Glyoxylate Metabolism: 3, 3
- Energy Production and Conversion: 3, 2
- TCA cycle: 3, 6
- Carbohydrate Metabolism: 3, 2
- Pantothenate and CoA biosynthesis: 2, 2
- Thiamine metabolism: 2, 2
- Coenzymes and prosthetic groups: 2, 3
- Lysine degradation: 2, 2
- Alternate Carbon, Ascorbate and Aldarate Metabolism: 2, 0
- Phosphate and sulfur: 2, 0
- One carbon pool by folate: 2, 1
- Membrane bioenergetics: 2, 1
- Cholesterol metabolism: 2, 2
- Nitrite metabolism: 2, 2
- Channel-type facilitator: 2, 5
- Nicotinate and nicotinamide metabolism: 2, 0
- Biomass and maintenance functions: 2, 5
- Stickland Reaction: 2, 1
- Phenylalanine metabolism: 2, 2
- Inorganic polyphosphates metabolism: 2, 1
- Nucleotides and nucleic acids: 2, 2
- Aminosugar metabolism: 2, 3
- Cell Wall/Membrane/Envelope Metabolism: 2, 2
- 1 2 Propanediol Catabolism: 1, 0
- Alternate Carbon: 1, 1
- Alanine, aspartate and glutamate metabolism: 1, 1
- Benzoate degradation: 1, 1
- Urea cycle and metabolism of amino groups: 1, 1
- Aromatic Acid Breakdown: 1, 1
- PHB byosynthesis: 1, 0
- Aminosugars metabolism: 1, 1
- Alternate Carbon, Butanediol Metabolism: 1, 2
- Vitamins & Cofactor Biosynthesis: 1, 1
- IMP Biosynthesis: 1, 1
- beta-Alanine metabolism: 1, 1
- Cofactor and Prosthetic Group Biosynthesis, Pantothenate and CoA Biosynthesis: 1, 1
- Alternate Carbon and Nitrogen source, Nucleotide Metabolism: 1, 1
- Cell Envelope Biosynthesis, Cellulose Metabolism: 1, 0
- Other function: 1, 1
- Alternate Carbon and Nitrogen source, Ectoine Metabolism: 1, 1
- Pyrimidine Biosynthesis: 1, 1
- Methionine Salvage: 1, 0
- Energy Metabolism: 1, 2
- Methane metabolism: 1, 4
- PEP-dependent transporter: 1, 0
- Glutathione metabolism: 1, 1
- Hydrogen production: 1, 3
- Sulfite metabolism: 1, 0
- Citrate cycle (TCA cycle): 1, 1
- Fatty acid elongation: 1, 5
- L-alpha-aminoadipic acid (L-AAA) biosynthesis: 1, 0
- Photosynthesis: 1, 1
- Cofactor and Prosthetic Group Biosynthesis, Terpenoid backbone biosynthesis: 1, 2
- Cofactor biosynthesis: Folate biosynthesis: 1, 1
- Other: 1, 0
- Porphyrin and chlorophyll metabolism: 1, 1
- Aromatic Compounds Degradation, Phenylacetyl CoA Catabolom: 1, 1
- Phosphonate and phosphate metabolism: 1, 2
- CoA Biosynthesis: 1, 1
- Amino acid metabolism: Proline and Arginine metabolism: 1, 0
- Translation: 1, 2
- Tetrahydrobiopterin: 1, 2
- Pyridoxine Metabolism: 1, 0
- Pentose and glucuronate interconversions: 1, 0
- ROS Detoxification: 1, 1
- Amino sugar and nucleotide sugar metabolism: 1, 1
- Amino acid metabolism: Cysteine and Methionine metabolism: 1, 0

Biomass reaction Biomass reaction: 0.000223 10-Formyltetrahydrofolate + 0.513689 L-Alanine + 0.000223 S-Adenosyl-L-methionine + 0.295792 L-Arginine + 0.241055 L-Asparagine + 0.241055 L-Aspartate + 54.1248 ATP + 0.005205 Calcium + 0.005205 Chloride + 0.000576 Coenzyme A + 0.0001 Co2+ + 0.133508 CTP + 0.000709 Copper + 0.09158 L-Cysteine + 0.026166 DATP + 0.027017 DCTP + 0.027017 DGTP + 0.026166 DTTP + 0.000223 Flavin adenine dinucleotide oxidized + 0.006715 Fe2+ + 0.007808 Iron (Fe3+) + 0.26316 L-Glutamine + 0.26316 L-Glutamate + 0.612638 Glycine + 0.215096 GTP + 48.6015 H2O + 0.094738 L-Histidine + 0.290529 L-Isoleucine + 0.195193 Potassium + 0.450531 L-Leucine + 0.343161 L-Lysine + 0.153686 L-Methionine + 0.008675 Magnesium + 0.000223 5,10-Methylenetetrahydrofolate + 0.000691 Manganese + 0.0001 Menaquinol 8 + 0.001831 Nicotinamide adenine dinucleotide + 0.000447 Nicotinamide adenine dinucleotide phosphate + 0.185265 L-Phenylalanine + 0.221055 L-Proline + 0.000223 Pyridoxal 5'-phosphate + 0.000223 Riboflavin C17H20N4O6 + 0.215792 L-Serine + 0.004338 Sulfate + 0.000223 5,6,7,8-Tetrahydrofolate + 0.000223 Thiamine diphosphate + 0.253687 L-Threonine + 0.056843 L-Tryptophan + 0.137896 L-Tyrosine + 0.1 Undecaprenyl-diphospho-N-acetylmuramoyl-(N-acetylglucosamine)-L-ala-D-glu-meso-2,6-diaminopimeloyl-D-ala-D-ala + 0.144104 UTP + 0.423162 L-Valine + 0.000341 Zinc => 53.95 ADP + 53.95 H+ + 53.9457 Phosphate + 0.773903 Diphosphate